Model Exported from COBRA Toolbox (hongzhonglu/yeast_GEM_multi_omics_analysis), a genome-scale metabolic model of Saccharomyces cerevisiae S288C: subsystems with one or two reactions

1. 8-amino-7-oxononanoate synthase
   H+ + L-alanine + pimeloyl-CoA => 8-amino-7-oxononanoate + CO2 + CoA  (cytoplasm)
   Note: model.S(601,77) curated (PR #222)
Subsystem: Biotin metabolism

1. zymosterol transport
   zymosterol (s_1571) <=> zymosterol (s_1568)  (cytoplasm)
   Genes: PDR11 or AUS1
Subsystem: Transport [e, ce]

1. methylglyoxal synthase
   dihydroxyacetone phosphate => methylglyoxal + phosphate  (cytoplasm)
Subsystem: Propanoate metabolism

1. superoxide:superoxide oxidoreductase
   2 H+ + 2 superoxide => hydrogen peroxide + oxygen  (cytoplasm)
   Genes: SOD2
   Note: added after new annotation (PR #142) | rxnDirection curated (PR #227)
2. superoxide:superoxide oxidoreductase
   2 H+ + 2 superoxide => hydrogen peroxide + oxygen  (cytoplasm)
   Genes: SOD1
   Note: added after new annotation (PR #142) | rxnDirection curated (PR #227)
Subsystem: Superoxide metabolism

1. Zinc transporter YKE4
   Zn(2+) (s_4026) <=> Zn(2+) (s_4027)  (cytoplasm)
   Genes: ZRC1 or COT1
   Note: added after new annotation (PR #142)
Subsystem: Transport [m, v]

1. 8-oxo-dGTP diphosphohydrolase
   H2O + 8-oxo-dGTP => diphosphate + H+ + 8-oxo-dGMP  (cytoplasm)
   Genes: PCD1
   Note: added after new annotation (PR #142) | model.S(608,3642) curated (PR #222) | rxnDirection curated (PR #227)
Subsystem: DNA repair

1. D-Glucuronolactone:NAD+ oxidoreductase
   2 H2O + NAD + D-Glucuronolactone => 3 H+ + NADH + D-Glucarate  (cytoplasm)
   Genes: HFD1
   Note: added after new annotation (PR #142) | rxnDirection curated (PR #227)
2. 4-Trimethylammoniobutanal:NAD+ 1-oxidoreductase; 4-Trimethylammoniobutanal:NAD+ oxidoreductase
   H2O + NAD + 4-Trimethylammoniobutanal <=> 2 H+ + NADH + 4-Trimethylammoniobutanoate  (cytoplasm)
   Genes: HFD1
   Note: added after new annotation (PR #142) | model.S(601,3658) curated (PR #222)
Subsystem: Ascorbate and aldarate metabolism

1. farnesal:NAD+ oxidoreductase
   H2O + NAD + 2-trans,6-trans-Farnesal <=> 2 H+ + NADH + Farnesoic acid  (cytoplasm)
   Genes: HFD1
   Note: added after new annotation (PR #142) | model.S(601,3668) curated (PR #222)
Subsystem: Insect hormone biosynthesis

1. alkaline phosphatase
   H2O + cysteamine S-phosphate => phosphate + cysteamine  (cytoplasm)
2. Cysteamine:oxygen oxidoreductase
   oxygen + cysteamine => H+ + hypotaurine  (cytoplasm)
Subsystem: Taurine and hypotaurine metabolism